One subsystem of TBepi4208_SEED_model (joshamilton/Hamilton_acI_2017), a genome-scale metabolic model of an organism or community that the file does not name: 24 reactions and 7 genes.
The model file names no subsystems; reactions are grouped by the subsystem or pathway that their identifiers have in BiGG, VMH, KEGG or MetaCyc, so a group may be only a fragment of its pathway.

1. Hexadecanoyl-[acyl-carrier protein]:malonyl-CoA, EC 1.3.1.9
   H+ + NADH + (2E)-Hexadecenoyl-[acp] -> hexadecanoyl-acp + NAD  (cytosol_0)
   Genes: TBepi4208_CDS_1929

2. hexadecanoyl-ACP:[acyl-carrier-protein] transferase, EC 2.3.1.2
   hexadecanoyl-acp + CoA <-> Palmitoyl-CoA + ACP  (cytosol_0)
   Genes: TBepi4208_CDS_1191

3. malonyl-ACP:[acyl-carrier-protein] transferase, EC 2.3.1.39
   ACP + Malonyl-CoA <-> Malonyl-acyl-carrierprotein- + CoA  (cytosol_0)
   Genes: TBepi4208_CDS_1191

4. butyryl-[acyl-carrier protein]:malonyl-[acyl-carrier-protein], EC 2.3.1.86
   Butyryl-ACP + H+ + Malonyl-acyl-carrierprotein- -> ACP + CO2 + 3-Oxohexanoyl-[acp]  (cytosol_0)
   Genes: TBepi4208_CDS_1190 and TBepi4208_CDS_1188

5. (3R)-3-Hydroxyhexanoyl-[acyl-carrier-protein]:NADP+ oxidoreductase, EC 2.3.1.86
   NADP + D-3-Hydroxyhexanoyl-[acp] <-> H+ + 3-Oxohexanoyl-[acp] + NADPH  (cytosol_0)
   Genes: TBepi4208_CDS_1930 or TBepi4208_CDS_1706 or TBepi4208_CDS_1208

6. acetyl-CoA:[acyl-carrier-protein] S-acetyltransferase, EC 2.3.1.86
   ACP + Acetyl-CoA <-> CoA + Acetyl-ACP  (cytosol_0)
   Genes: TBepi4208_CDS_1190 and TBepi4208_CDS_1188

7. Acyl-[acyl-carrier-protein]:malonyl-[acyl-carrier-protein], EC 2.3.1.86
   H+ + Malonyl-acyl-carrierprotein- + Acetyl-ACP -> ACP + CO2 + Acetoacetyl-ACP  (cytosol_0)
   Genes: TBepi4208_CDS_1190 and TBepi4208_CDS_1188

8. (3R)-3-Hydroxybutanoyl-[acyl-carrier protein]:NADP+ oxidoreductase, EC 2.3.1.86
   NADP + (R)-3-Hydroxybutanoyl-[acyl-carrier protein] <-> H+ + Acetoacetyl-ACP + NADPH  (cytosol_0)
   Genes: TBepi4208_CDS_1930 or TBepi4208_CDS_1706 or TBepi4208_CDS_1208

9. hexanoyl-[acyl-carrier protein]:malonyl-[acyl-carrier-protein], EC 2.3.1.86
   H+ + Hexanoyl-ACP + Malonyl-acyl-carrierprotein- -> ACP + CO2 + 3-oxooctanoyl-acp  (cytosol_0)
   Genes: TBepi4208_CDS_1190 and TBepi4208_CDS_1188

10. (3R)-3-Hydroxyoctanoyl-[acyl-carrier-protein]:NADP+ oxidoreductase, EC 2.3.1.86
   (R)-3-Hydroxyoctanoyl-[acyl-carrier protein] + NADP <-> H+ + 3-oxooctanoyl-acp + NADPH  (cytosol_0)
   Genes: TBepi4208_CDS_1930 or TBepi4208_CDS_1706 or TBepi4208_CDS_1208

11. dodecanoyl-[acyl-carrier-protein]:malonyl-[acyl-carrier-protein], EC 2.3.1.86
   H+ + Malonyl-acyl-carrierprotein- + Dodecanoyl-ACP -> ACP + CO2 + 3-oxotetradecanoyl-acp  (cytosol_0)
   Genes: TBepi4208_CDS_1190 and TBepi4208_CDS_1188

12. (3R)-3-Hydroxytetradecanoyl-[acyl-carrier-protein]:NADP+, EC 2.3.1.86
   HMA + NADP <-> H+ + 3-oxotetradecanoyl-acp + NADPH  (cytosol_0)
   Genes: TBepi4208_CDS_1930 or TBepi4208_CDS_1706 or TBepi4208_CDS_1208

13. Decanoyl-[acyl-carrier protein]:malonyl-[acyl-carrier-protein], EC 2.3.1.86
   Decanoyl-ACP + H+ + Malonyl-acyl-carrierprotein- -> 3-oxododecanoyl-acp + ACP + CO2  (cytosol_0)
   Genes: TBepi4208_CDS_1190 and TBepi4208_CDS_1188

14. (3R)-3-Hydroxydodecanoyl-[acyl-carrier-protein]:NADP+ oxidoreductase, EC 2.3.1.86
   NADP + D-3-Hydroxydodecanoyl-[acp] <-> 3-oxododecanoyl-acp + H+ + NADPH  (cytosol_0)
   Genes: TBepi4208_CDS_1930 or TBepi4208_CDS_1706 or TBepi4208_CDS_1208

15. Tetradecanoyl-[acyl-carrier protein]:malonyl-[acyl-carrier-protein], EC 2.3.1.86
   H+ + Malonyl-acyl-carrierprotein- + Myristoyl-ACP -> ACP + 3-oxohexadecanoyl-acp + CO2  (cytosol_0)
   Genes: TBepi4208_CDS_1190 and TBepi4208_CDS_1188

16. (3R)-3-Hydroxypalmitoyl-[acyl-carrier-protein]:NADP+ oxidoreductase, EC 2.3.1.86
   R-3-hydroxypalmitoyl-acyl-carrierprotein- + NADP <-> 3-oxohexadecanoyl-acp + H+ + NADPH  (cytosol_0)
   Genes: TBepi4208_CDS_1930 or TBepi4208_CDS_1706 or TBepi4208_CDS_1208

17. Octanoyl-[acyl-carrier protein]:malonyl-[acyl-carrier-protein], EC 2.3.1.86
   H+ + Malonyl-acyl-carrierprotein- + Octanoyl-ACP -> ACP + CO2 + 3-oxodecanoyl-acp  (cytosol_0)
   Genes: TBepi4208_CDS_1190 and TBepi4208_CDS_1188

18. (3R)-3-Hydroxydecanoyl-[acyl-carrier-protein]:NADP+ oxidoreductase, EC 2.3.1.86
   (R)-3-Hydroxydecanoyl-[acyl-carrier protein] + NADP <-> H+ + 3-oxodecanoyl-acp + NADPH  (cytosol_0)
   Genes: TBepi4208_CDS_1930 or TBepi4208_CDS_1706 or TBepi4208_CDS_1208

19. Dodecanoyl-[acyl-carrier protein]:malonyl-CoA, EC 1.3.1.9
   H+ + (2E)-Dodecenoyl-[acp] + NADH -> Dodecanoyl-ACP + NAD  (cytosol_0)
   Genes: TBepi4208_CDS_1929

20. Butyryl-[acyl-carrier protein]:malonyl-CoA, EC 1.3.1.9
   H+ + NADH + But-2-enoyl-[acyl-carrier protein] -> Butyryl-ACP + NAD  (cytosol_0)
   Genes: TBepi4208_CDS_1929

21. Octanoyl-[acyl-carrier protein]:malonyl-CoA, EC 1.3.1.9
   (2E)-Octenoyl-[acp] + H+ + NADH -> Octanoyl-ACP + NAD  (cytosol_0)
   Genes: TBepi4208_CDS_1929

22. Tetradecanoyl-[acyl-carrier protein]:malonyl-CoA, EC 1.3.1.9
   H+ + (2E)-Tetradecenoyl-[acp] + NADH -> NAD + Myristoyl-ACP  (cytosol_0)
   Genes: TBepi4208_CDS_1929

23. Hexanoyl-[acyl-carrier protein]:malonyl-CoA, EC 1.3.1.9
   H+ + NADH + (2E)-Hexenoyl-[acp] -> Hexanoyl-ACP + NAD  (cytosol_0)
   Genes: TBepi4208_CDS_1929

24. Decanoyl-[acyl-carrier protein]:malonyl-CoA, EC 1.3.1.9
   (2E)-Decenoyl-[acp] + H+ + NADH -> Decanoyl-ACP + NAD  (cytosol_0)
   Genes: TBepi4208_CDS_1929

Genes: TBepi4208_CDS_1929, TBepi4208_CDS_1930, TBepi4208_CDS_1706, TBepi4208_CDS_1208, TBepi4208_CDS_1190, TBepi4208_CDS_1188, TBepi4208_CDS_1191

Subsystem: Fatty acid biosynthesis